SRR9220238.asm1 (Gibbons-Lab/2021_microbiome_course_data): Transport, Outer Membrane Porin
Organism: an organism or community that the file does not name
80 reactions and 1 gene.
The model file names no subsystems; reactions are grouped by the subsystem or pathway that their identifiers have in BiGG, VMH, KEGG or MetaCyc, so a group may be only a fragment of its pathway.

- 3 AMP [extracellular space] ⇌ 3 AMP [periplasm]. 3AMP transport via diffusion (extracellular to periplasm), no gene assigned.
- 3 CMP [extracellular space] ⇌ 3 CMP [periplasm]. 3CMP transport via diffusion (extracellular to periplasm), no gene assigned.
- Guanosine 3 phosphate [extracellular space] ⇌ Guanosine 3 phosphate [periplasm]. 3GMP transport via diffusion (extracellular to periplasm), no gene assigned.
- 3 UMP [extracellular space] ⇌ 3 UMP [periplasm]. 3UMP transport via diffusion (extracellular to periplasm), no gene assigned.
- 5-Dehydro-D-gluconate [extracellular space] ⇌ 5-Dehydro-D-gluconate [periplasm]. 5-Dehydro-D-gluconate transport via diffusion (extracellular to periplasm), no gene assigned.
- 4-Aminobutanoate [extracellular space] ⇌ 4-Aminobutanoate [periplasm]. 4-aminobutyrate transport via diffusion (extracellular to periplasm), no gene assigned.
- N-Acetyl-D-glucosamine [extracellular space] ⇌ N-Acetyl-D-glucosamine [periplasm]. N-Acetyl-D-glucosamine transport via diffusion (extracellular to periplasm), no gene assigned.
- Adenine [extracellular space] ⇌ Adenine [periplasm]. Adenine transport via diffusion (extracellular to periplasm), no gene assigned.
- 2-Oxoglutarate [extracellular space] ⇌ 2-Oxoglutarate [periplasm]. Alpha-ketoglutarate transport via diffusion (extracellular to periplasm), no gene assigned.
- D-Alanyl-D-alanine [extracellular space] ⇌ D-Alanyl-D-alanine [periplasm]. D-alanyl-D-alanine (DalaDala) transport via diffusion (extracellular to periplasm), no gene assigned.
- L-Alanine [extracellular space] ⇌ L-Alanine [periplasm]. L-alanine transport via diffusion (extracellular to periplasm), no gene assigned.
- N-Acetyl-D-glucosamine(anhydrous)N-Acetylmuramic acid [extracellular space] ⇌ N-Acetyl-D-glucosamine(anhydrous)N-Acetylmuramic acid [periplasm]. GlcNAc-anhMurNAc transport via diffusion (extracellular to periplasm), no gene assigned.
- L-Arginine [extracellular space] ⇌ L-Arginine [periplasm]. L-arginine transport via diffusion (extracellular to periplasm), no gene assigned.
- L-Aspartate [extracellular space] ⇌ L-Aspartate [periplasm]. L-aspartate transport via diffusion (extracellular to periplasm), no gene assigned.
- Beta-Alanine [extracellular space] ⇌ Beta-Alanine [periplasm]. Beta-alanine transport via diffusion (extracellular to periplasm), no gene assigned.
- Calcium [extracellular space] ⇌ Calcium [periplasm]. Calcium (Ca+2) transport via diffusion (extracellular to periplasm) (EC 3.6.3.8), no gene assigned.
- Cadmium [extracellular space] ⇌ Cadmium [periplasm]. Cadmium (Cd+2) transport via diffusion (extracellular to periplasm), no gene assigned.
- Choline [extracellular space] ⇌ Choline [periplasm]. Choline transport via diffusion (extracellular to periplasm), no gene assigned.
- N,N'-diacetylchitobiose [extracellular space] ⇌ N,N'-diacetylchitobiose [periplasm]. Chitobiose transport via diffusion (extracellular to periplasm), no gene assigned.
- Citrate [extracellular space] ⇌ Citrate [periplasm]. Citrate transport via diffusion (extracellular to periplasm), no gene assigned.
- Cellobiose [extracellular space] ⇌ Cellobiose [periplasm]. Cellobiose transport transport via diffusion extracellular to periplasm, no gene assigned.
- Chloride [extracellular space] ⇌ Chloride [periplasm]. Chloride (Cl-1) transport via diffusion (extracellular to periplasm), no gene assigned.
- Chloramphenicol [extracellular space] ⇌ Chloramphenicol [periplasm]. Chloramphenicol transport via diffusion (extracellular to periplasm), no gene assigned.
- CO2 [extracellular space] ⇌ CO2 [periplasm]. CO2 transport via diffusion (extracellular to periplasm), spontaneous (no gene).
- L-Carnitine [extracellular space] ⇌ L-Carnitine [periplasm]. L-carnitine transport via diffusion (extracellular to periplasm), no gene assigned.
- Decanoate (n-C10:0) [extracellular space] ⇌ Decanoate (n-C10:0) [periplasm]. Decanoate transport via diffusion (extracellular to periplasm), no gene assigned.
- D-Serine [extracellular space] ⇌ D-Serine [periplasm]. D-serine transport via diffusion (extracellular to periplasm), no gene assigned.
- Ethanolamine [extracellular space] ⇌ Ethanolamine [periplasm]. Ethanolamine transport via diffusion (extracellular), no gene assigned.
- Fe2+ [extracellular space] ⇌ Fe2+ [periplasm]. Iron (II) transport via diffusion (extracellular to periplasm), no gene assigned.
- Iron (Fe3+) [extracellular space] ⇌ Iron (Fe3+) [periplasm]. Iron (III) transport via diffusion (extracellular to periplasm), no gene assigned.
- D-Glucose 1-phosphate [extracellular space] ⇌ D-Glucose 1-phosphate [periplasm]. D-glucose 1-phosphate transport via diffusion, no gene assigned.
- Sn-Glycero-3-phosphocholine [extracellular space] ⇌ Sn-Glycero-3-phosphocholine [periplasm]. Glycero-3-phosphocholine transport via diffusion (extracellular to periplasm), no gene assigned.
- Sn-Glycero-3-phosphoethanolamine [extracellular space] ⇌ Sn-Glycero-3-phosphoethanolamine [periplasm]. Glycero-3-phosphoethanolamine transport via diffusion (extracellular to periplasm), no gene assigned.
- Sn-Glycero-3-phospho-1-inositol [extracellular space] ⇌ Sn-Glycero-3-phospho-1-inositol [periplasm]. Glycero-3-phospho-1-inositol transport via diffusion (extracellular to periplasm), no gene assigned.
- D-Gluconate [extracellular space] ⇌ D-Gluconate [periplasm]. D-gluconate transport via diffusion (extracellular to periplasm), no gene assigned.
- L-Glutamine [extracellular space] ⇌ L-Glutamine [periplasm]. L-glutamine transport via diffusion (extracellular to periplasm), no gene assigned.
- Glycine betaine [extracellular space] ⇌ Glycine betaine [periplasm]. Glycine betaine transport via diffusion (extracellular to periplasm), no gene assigned.
- Glycerol 2-phosphate [extracellular space] ⇌ Glycerol 2-phosphate [periplasm]. Glycerol-2-phosphate transport via diffusion (extracellular to periplasm), no gene assigned.
- H2O [extracellular space] ⇌ H2O [periplasm]. H2O transport via diffusion (extracellular to periplasm), spontaneous (no gene).
- L-Histidine [extracellular space] ⇌ L-Histidine [periplasm]. L-histidine transport via diffusion (extracellular to periplasm), no gene assigned.
- Hexanoate (n-C6:0) [extracellular space] ⇌ Hexanoate (n-C6:0) [periplasm]. Hexanoate transport via diffusion (extracellular to periplasm), no gene assigned.
- L-Idonate [extracellular space] ⇌ L-Idonate [periplasm]. L-idonate transport via diffusion (extracellular to periplasm), no gene assigned.
- L-Isoleucine [extracellular space] ⇌ L-Isoleucine [periplasm]. L-isoleucine transport via diffusion (extracellular to periplasm), no gene assigned.
- L-alanine-L-glutamate [extracellular space] ⇌ L-alanine-L-glutamate [periplasm]. L-alanyl-L-glutamate transport via diffusion (extracellular to periplasm), no gene assigned.
- L-Lysine [extracellular space] ⇌ L-Lysine [periplasm]. L-lysine transport via diffusion (extracellular to periplasm), no gene assigned.
- D-Mannose [extracellular space] ⇌ D-Mannose [periplasm]. D-mannose transport via diffusion (extracellular to periplasm), no gene assigned.
- Melibiose [extracellular space] ⇌ Melibiose [periplasm]. Melibiose transport via diffusion (extracellular to periplasm), no gene assigned.
- Methanol [extracellular space] ⇌ Methanol [periplasm]. Methanol transport via diffusion (extracellular to periplasm), spontaneous (no gene).
- D-Methionine [extracellular space] ⇌ D-Methionine [periplasm]. D-methionine transport via diffusion (extracellular to periplasm), no gene assigned.
- L-Methionine [extracellular space] ⇌ L-Methionine [periplasm]. L-methionine transport via diffusion (extracellular to periplasm), no gene assigned.
- Magnesium [extracellular space] ⇌ Magnesium [periplasm]. Magnesium (Mg+2) transport via diffusion (extracellular to periplasm), no gene assigned.
- S-Methyl-L-methionine [extracellular space] ⇌ S-Methyl-L-methionine [periplasm]. S-methyl-L-methionine transport via diffusion (extracellular to periplasm), no gene assigned.
- Ammonium [extracellular space] ⇌ Ammonium [periplasm]. Ammonia transport via diffusion (extracellular to periplasm), spontaneous (no gene).
- NMN [extracellular space] ⇌ NMN [periplasm]. NMN transport via diffusion (extracellular to periplasm), no gene assigned.
- Nitrite [extracellular space] ⇌ Nitrite [periplasm]. Nitrite transport via diffusion (extracellular to periplasm), no gene assigned.
- Nitrate [extracellular space] ⇌ Nitrate [periplasm]. Nitrate transport via diffusion (extracellular to periplasm), no gene assigned.
- O2 [extracellular space] ⇌ O2 [periplasm]. Oxygen transport via diffusion (extracellular to periplasm), spontaneous (no gene).
- Octanoate (n-C8:0) [extracellular space] ⇌ Octanoate (n-C8:0) [periplasm]. Octanoate transport via diffusion (extracellular to periplasm), no gene assigned.
- Ornithine [extracellular space] ⇌ Ornithine [periplasm]. Ornithine transport via diffusion (extracellular to periplasm), no gene assigned.
- Phenylacetaldehyde [extracellular space] ⇌ Phenylacetaldehyde [periplasm]. Phenethylacetaldehyde transport via diffusion (extracellular to periplasm), no gene assigned.
- Phenethylamine [extracellular space] ⇌ Phenethylamine [periplasm]. Phenethylamine transport via diffusion (extracellular to periplasm), no gene assigned.
- Propionate (n-C3:0) [extracellular space] ⇌ Propionate (n-C3:0) [periplasm]. Propionate transport via diffusion, no gene assigned.
- L-Proline [extracellular space] ⇌ L-Proline [periplasm]. L-proline transport via diffusion (extracellular to periplasm), no gene assigned.
- O-Phospho-L-serine [extracellular space] ⇌ O-Phospho-L-serine [periplasm]. Phospho-L-serine transport via diffusion (extracellular to periplasm), no gene assigned.
- Alpha-D-Ribose 5-phosphate [extracellular space] ⇌ Alpha-D-Ribose 5-phosphate [periplasm]. Ribose 5-phosphate transport via diffusion (extracellular to periplasm), no gene assigned.
- Raffinose [extracellular space] ⇌ Raffinose [periplasm]. Raffinose transport transport via diffusion extracellular to periplasm, no gene assigned.
- Selenate [extracellular space] ⇌ Selenate [periplasm]. Selenate transport via diffusion (extracellular to periplasm), no gene assigned.
- Shikimate [extracellular space] ⇌ Shikimate [periplasm]. Shikimate transport via diffusion (extracellular to periplasm), no gene assigned.
- Selenite [extracellular space] ⇌ Selenite [periplasm]. Selenite transport via diffusion (extracellular to periplasm), no gene assigned.
- Sulfate [extracellular space] ⇌ Sulfate [periplasm]. Sulfate transport via diffusion (extracellular to periplasm), no gene assigned.
- Sucrose [extracellular space] ⇌ Sucrose [periplasm]. Sucrose transport transport via diffusion (extracellular to periplasm), no gene assigned.
- Sucrose [periplasm] → Sucrose [cytosol]. Sucrose transport via permease, encoded by k141_15_189.
- L-Threonine O-3-phosphate [extracellular space] ⇌ L-Threonine O-3-phosphate [periplasm]. Phospho-L-threonine transport via diffusion (extracellular to periplasm), no gene assigned.
- Trehalose [extracellular space] ⇌ Trehalose [periplasm]. Trehalose transport via diffusion (extracellular to periplasm), no gene assigned.
- UMP [extracellular space] ⇌ UMP [periplasm]. UMP transport via diffusion (extracellular to periplasm), no gene assigned.
- Urate [extracellular space] ⇌ Urate [periplasm]. Uric acid transport, no gene assigned.
- Uracil [extracellular space] ⇌ Uracil [periplasm]. Uracil transport via diffusion (extracellular to periplasm), no gene assigned.
- L-Valine [extracellular space] ⇌ L-Valine [periplasm]. L-valine transport via diffusion (extracellular to periplasm), no gene assigned.
- Xanthine [extracellular space] ⇌ Xanthine [periplasm]. Xanthine transport via diffusion (extracellular to periplasm), no gene assigned.
- D-Xylose [extracellular space] ⇌ D-Xylose [periplasm]. D-xylose transport via diffusion (extracellular to periplasm), no gene assigned.